iCY1106 (ModelSEED/ModelSEEDDatabase): Xenobiotics Biodegradation and Metabolism:Aminobenzoate degradation
Organism: an organism or community that the file does not name
27 reactions and 9 genes.

1. Oxidoreductases, EC 1.14.-.-
   oxygen + 2 Bis(4-hydroxyphenyl)methane → 2 Bis(4-hydroxyphenyl)methanol  (mitochondrion)
   Genes: MA-055-93

2. Oxidoreductases, EC 1.14.-.-
   3 H+ + oxygen + 4-Nitrocatechol → H2O + Benzene-1,2,4-triol + nitrite  (mitochondrion)
   Genes: MA-055-93

3. Oxidoreductases, EC 1.14.-.-
   H+ + oxygen + Nitrobenzene ⇌ nitrite + catechol  (mitochondrion)
   Genes: (MA-055-93) or (MA-139-92) or (MA-213-430)

4. Oxidoreductases, EC 1.14.-.-
   NADH + H+ + oxygen + 2,2-Bis(4-hydroxyphenyl)-1-propanol → nad+ + H2O + 2,3-Bis(4-hydroxyphenyl)-1,2-propanediol  (mitochondrion)
   Genes: (MA-055-93) or (MA-139-92) or (MA-213-430)

5. Oxidoreductases, EC 1.14.-.-
   NADH + H+ + oxygen + Bisphenol A → nad+ + H2O + 1,2-Bis(4-hydroxyphenyl)-2-propanol  (mitochondrion)
   Genes: MA-055-93

6. Oxidoreductases, EC 1.14.-.-
   oxygen + 2 4,4'-Dihydroxybenzophenone ⇌ 2 4-Hydroxyphenyl-4-hydroxybenzoate  (mitochondrion)
   Genes: MA-055-93

7. Sterigmatocystin biosynthesis monooxygenase, EC 1.14.-.-
   NADPH + H+ + oxygen + averantin → NADP+ + H2O + (1'S,5'R)-hydroxyaverantin  (mitochondrion)
   Genes: MA-055-93

8. phenol 2-monooxygenase, EC 1.14.13.7
   NADPH + H+ + oxygen + 3-Cresol → NADP+ + H2O + 2,3-Dihydroxytoluene  (mitochondrion)
   Genes: MA-139-301

9. phenol 2-monooxygenase, EC 1.14.13.7
   NADPH + H+ + oxygen + Phenol → NADP+ + H2O + catechol  (mitochondrion)
   Genes: MA-139-301

10. phenol 2-monooxygenase, EC 1.14.13.7
   NADPH + H+ + oxygen + Resorcinol → NADP+ + H2O + Benzene-1,2,4-triol  (mitochondrion)
   Genes: MA-139-301

11. phenol 2-monooxygenase, EC 1.14.13.7
   H+ + NADPH + oxygen + 3-Cresol → H2O + NADP+ + 2,3-Dihydroxytoluene  (cytoplasm)
   Genes: MA-139-301

12. phenol 2-monooxygenase, EC 1.14.13.7
   H+ + NADPH + oxygen + Phenol → H2O + NADP+ + catechol  (cytoplasm)
   Genes: MA-139-301

13. phenol 2-monooxygenase, EC 1.14.13.7
   H+ + NADPH + oxygen + Resorcinol → H2O + NADP+ + Benzene-1,2,4-triol  (cytoplasm)
   Genes: MA-139-301

14. arylesterase, EC 3.1.1.2
   H2O + 4-Hydroxyphenyl acetate ⇌ acetate + H+ + p-Benzenediol  (mitochondrion)
   Genes: MA-055-229

15. Oxidoreductases, EC 1.14.13.-
   NADPH + H+ + oxygen + p-Benzenediol → NADP+ + H2O + Benzene-1,2,4-triol  (mitochondrion)
   Genes: MA-334-200

16. Oxidoreductases, EC 1.14.13.-
   NADH + H+ + oxygen + p-Benzenediol → nad+ + 2 H2O + 2,6-Dichlorohydroquinone  (mitochondrion)
   Genes: MA-334-200

17. 4-nitrophenylphosphatase, EC 3.1.3.41, 3.1.3.2, 3.1.3.1
   H2O + 4-Nitrophenyl phosphate ⇌ orthophosphate + 4-Nitrophenol  (extracellular)
   Genes: (MA-112-121) or (MA-120-166)

18. 4-nitrophenylphosphatase, EC 3.1.3.41, 3.1.3.2, 3.1.3.1
   H2O + 4-Nitrophenyl phosphate ⇌ orthophosphate + 4-Nitrophenol  (mitochondrion)
   Genes: MA-213-12

19. Oxidoreductases, EC 1.14.13.-
   NADH + H+ + oxygen + 1-Methylnaphthalene → nad+ + H2O + 1-Hydroxymethylnaphthalene  (mitochondrion)
   Genes: MA-334-200

20. Oxidoreductases, EC 1.14.13.-
   NADH + H+ + oxygen + 3-Cresol → nad+ + H2O + 3-Hydroxybenzyl alcohol  (mitochondrion)
   Genes: MA-334-200

21. Oxidoreductases, EC 1.14.13.-
   NADPH + H+ + oxygen + 4-Ethylphenol → NADP+ + H2O + 1-(4'-Hydroxyphenyl)ethanol  (mitochondrion)
   Genes: MA-334-200

22. Oxidoreductases, EC 1.14.13.-
   NADH + H+ + oxygen + Bisphenol A → nad+ + H2O + 2,2-Bis(4-hydroxyphenyl)-1-propanol  (mitochondrion)
   Genes: MA-334-200

23. Oxidoreductases, EC 1.14.13.-
   NADH + H+ + oxygen + Phenanthrene → nad+ + H2O + 1-Phenanthrol  (mitochondrion)
   Genes: MA-334-200

24. Oxidoreductases, EC 1.14.13.-
   NADH + H+ + oxygen + Phenanthrene → nad+ + H2O + Phenanthrene-1,2-oxide  (mitochondrion)
   Genes: MA-334-200

25. Oxidoreductases, EC 1.14.13.-
   NADH + H+ + oxygen + Phenanthrene → nad+ + H2O + Phenanthrene-9,10-oxide  (mitochondrion)
   Genes: MA-334-200

26. Oxidoreductases, EC 1.14.13.-
   NADH + H+ + oxygen + salicylate → nad+ + H2O + 2,5-Dihydroxybenzoate  (mitochondrion)
   Genes: MA-334-200

27. Oxidoreductases, EC 1.14.13.-
   NADPH + H+ + oxygen + salicylate → NADP+ + H2O + 2,5-Dihydroxybenzoate  (mitochondrion)
   Genes: MA-334-200

Genes: MA-055-93, MA-139-92, MA-213-430, MA-139-301, MA-055-229, MA-112-121, MA-120-166, MA-213-12, MA-334-200